One subsystem of AGORA2 Sarcina nov ERR1022285, a genome-scale metabolic model of Sarcina nov ERR1022285, version 2.01: 7 reactions and 7 genes.

- Acetyl-CoA + L-glutamate -> N-acetyl-L-glutamate(2-) + CoA + H+ in the cytosol. N-acetylglutamate synthase (EC 2.3.1.1), encoded by ERR1022285.contigs.RAST.CDS.1435. MetaNetX MNXR30582.
- N(2)-acetyl-L-ornithine + H2O <-> Acetate + Ornithine in the cytosol. Acetylornithine deacetylase, reversible (EC 3.5.1.14, 3.5.1.16), encoded by ERR1022285.contigs.RAST.CDS.486. MetaNetX MNXR30607.
- Carbamoyl phosphate + Ornithine <-> L-citrulline + H+ + phosphate in the cytosol. ornithine carbamoyltransferase (EC 2.1.3.3), encoded by ERR1022285.contigs.RAST.CDS.485 or ERR1022285.contigs.RAST.CDS.1438. MetaNetX MNXR51003.
- H+ + Ornithine -> CO2 + Putrescine in the cytosol. Ornithine Decarboxylase (EC 4.1.1.17), encoded by ERR1022285.contigs.RAST.CDS.1753. Rhea 22967; KEGG R00670; MetaNetX MNXR102209.
- 2-acetamido-5-oxopentanoate + NADP+ + phosphate <-> N-acetyl-L-gamma-glutamyl phosphate(3-) + H+ + NADPH in the cytosol. N-acetyl-g-glutamyl-phosphate reductase (EC 1.2.1.38), encoded by ERR1022285.contigs.RAST.CDS.1434. MetaNetX MNXR571.
- L-arginine + H2O -> Ornithine + Urea in the cytosol. Arginase (EC 3.5.3.1), encoded by ERR1022285.contigs.RAST.CDS.2319. Rhea 20572; KEGG R00551; MetaNetX MNXR95945.
- L-Glutamate 5-semialdehyde -> 1-Pyrroline-5-carboxylate + H2O + H+ in the cytosol. L-Glutamate 5-Semialdehyde Dehydratase (Spontaneous), no gene assigned. Rhea 28237; KEGG R03314; MetaNetX MNXR99897.

Subsystem: Urea cycle